Cell Envelope Biosynthesis in an organism or community that the file does not name
Subsystem of universe_grampos (cdanielmachado/carveme), a genome-scale metabolic model of an organism or community that the file does not name. It holds 74 reactions.
The model file names no subsystems; reactions are grouped by the subsystem or pathway that their identifiers have in BiGG, VMH, KEGG or MetaCyc, so a group may be only a fragment of its pathway.

- (R)-3-Hydroxydecanoyl-[acyl-carrier protein] → H2O + Trans-Dec-2-enoyl-[acyl-carrier protein] in the cytosol. 3-hydroxyacyl-[acyl-carrier-protein] dehydratase (n-C10:0) (EC 2.3.1.-, 2.3.1.85, 2.3.1.86, 4.2.1.58, 4.2.1.59, 4.2.1.60, 4.2.1.61), no gene assigned. KEGG R04535; MetaNetX MNXR94876.
- H+ + NADH + Trans-Dec-2-enoyl-[acyl-carrier protein] → Decanoyl-ACP (n-C10:0ACP) + NAD+ in the cytosol. Enoyl-[acyl-carrier-protein] reductase (NADH) (n-C10:0) (EC 2.3.1.-), no gene assigned. MetaNetX MNXR97845.
- Decanoyl-ACP (n-C10:0ACP) + H2O → Acyl carrier protein + Decanoate (n-C10:0) + H+ in the cytosol. Fatty-acyl-ACP hydrolase (EC 3.1.2.21), no gene assigned. MetaNetX MNXR99086.
- Acyl carrier protein + ATP + Tetradecanoate (n-C14:0) → AMP + Myristoyl-ACP (n-C14:0ACP) + Diphosphate in the cytosol. Acyl-[acyl-carrier-protein] synthetase (n-C14:0) (EC 6.2.1.20), no gene assigned. MetaNetX MNXR95138.
- H2O + Myristoyl-ACP (n-C14:0ACP) → Acyl carrier protein + H+ + Tetradecanoate (n-C14:0) in the cytosol. Fatty-acyl-ACP hydrolase (EC 3.1.2.14), no gene assigned. MetaNetX MNXR99089.
- Acyl carrier protein + ATP + Tetradecenoate (n-C14:1) → AMP + Diphosphate + Cis-tetradec-7-enoyl-[acyl-carrier protein] (n-C14:1) in the cytosol. Acyl-[acyl-carrier-protein] synthetase  (n-C14:1) (EC 6.2.1.20), no gene assigned. MetaNetX MNXR95141.
- H2O + Cis-tetradec-7-enoyl-[acyl-carrier protein] (n-C14:1) → Acyl carrier protein + H+ + Tetradecenoate (n-C14:1) in the cytosol. Fatty-acyl-ACP hydrolase (EC 3.1.2.14), no gene assigned. MetaNetX MNXR99093.
- Acyl carrier protein + ATP + Hexadecanoate (n-C16:0) → AMP + Palmitoyl-ACP (n-C16:0ACP) + Diphosphate in the cytosol. Acyl-[acyl-carrier-protein] synthetase  (n-C16:0) (EC 6.2.1.20), no gene assigned. MetaNetX MNXR95142.
- H2O + Palmitoyl-ACP (n-C16:0ACP) → Acyl carrier protein + H+ + Hexadecanoate (n-C16:0) in the cytosol. Fatty-acyl-ACP hydrolase (EC 3.1.2.14), no gene assigned. MetaNetX MNXR99097.
- Acyl carrier protein + ATP + Hexadecenoate (n-C16:1) → AMP + Cis-hexadec-9-enoyl-[acyl-carrier protein] (n-C16:1) + Diphosphate in the cytosol. Acyl-[acyl-carrier-protein] synthetase  (n-C16:1), no gene assigned. MetaNetX MNXR95143.
- H2O + Cis-hexadec-9-enoyl-[acyl-carrier protein] (n-C16:1) → Acyl carrier protein + H+ + Hexadecenoate (n-C16:1) in the cytosol. Fatty-acyl-ACP hydrolase (EC 3.1.2.14), no gene assigned. MetaNetX MNXR99103.
- Acyl carrier protein + ATP + Octadecenoate (n-C18:1) → AMP + Cis-octadec-11-enoyl-[acyl-carrier protein] (n-C18:1) + Diphosphate in the cytosol. Acyl-[acyl-carrier-protein] synthetase  (n-C18:1), no gene assigned. MetaNetX MNXR95144.
- Acyl carrier protein + ATP + Octadecanoate (n-C18:0) → AMP + Octadecanoyl-ACP (n-C18:0ACP) + Diphosphate in the cytosol. Acyl-[acyl-carrier-protein] synthetase  (n-C18:0) (EC 6.2.1.20), no gene assigned. MetaNetX MNXR95145.
- Acyl carrier protein + ATP + Dodecanoate (n-C12:0) → AMP + Dodecanoyl-ACP (n-C12:0ACP) + Diphosphate in the cytosol. Acyl-[acyl-carrier-protein] synthetase  (n-C12:0) (EC 6.2.1.), no gene assigned. MetaNetX MNXR95146.
- Dodecanoyl-ACP (n-C12:0ACP) + H2O → Acyl carrier protein + Dodecanoate (n-C12:0) + H+ in the cytosol. Fatty-acyl-ACP hydrolase (EC 3.1.2.21), no gene assigned. MetaNetX MNXR99087.
- Acyl carrier protein + ATP + Decanoate (n-C10:0) → AMP + Decanoyl-ACP (n-C10:0ACP) + Diphosphate in the cytosol. Acyl-[acyl-carrier-protein] synthetase  (n-C10:0) (EC 6.2.1.20), no gene assigned. MetaNetX MNXR95147.
- Acyl carrier protein + ATP + Octanoate (n-C8:0) → AMP + Octanoyl-ACP (n-C8:0ACP) + Diphosphate in the cytosol. Acyl-[acyl-carrier-protein] synthetase  (n-C8:0) (EC 6.2.1.), no gene assigned. MetaNetX MNXR95148.
- H2O + Octanoyl-ACP (n-C8:0ACP) → Acyl carrier protein + H+ + Octanoate (n-C8:0) in the cytosol. Fatty-acyl-ACP hydrolase (EC 3.1.2.21), no gene assigned. MetaNetX MNXR99125.
- H+ + NADPH + Trans-Dec-2-enoyl-[acyl-carrier protein] → Decanoyl-ACP (n-C10:0ACP) + NADP+ in the cytosol. Enoyl-[acyl-carrier-protein] reductase (NADPH) (n-C10:0) (EC 2.3.1.86), no gene assigned. MetaNetX MNXR97846.
- (R)-3-Hydroxydodecanoyl-[acyl-carrier protein] → H2O + Trans-Dodec-2-enoyl-[acyl-carrier protein] in the cytosol. 3-hydroxyacyl-[acyl-carrier-protein] dehydratase (n-C12:0) (EC 2.3.1.-, 2.3.1.85, 2.3.1.86, 4.2.1.58, 4.2.1.59, 4.2.1.60, 4.2.1.61), no gene assigned. KEGG R04965; MetaNetX MNXR94877.
- H+ + NADH + Trans-Dodec-2-enoyl-[acyl-carrier protein] → Dodecanoyl-ACP (n-C12:0ACP) + NAD+ in the cytosol. Enoyl-[acyl-carrier-protein] reductase (NADH) (n-C12:0) (EC 2.3.1.-), no gene assigned. MetaNetX MNXR97847.
- H+ + NADPH + Trans-Dodec-2-enoyl-[acyl-carrier protein] → Dodecanoyl-ACP (n-C12:0ACP) + NADP+ in the cytosol. Enoyl-[acyl-carrier-protein] reductase (NADPH) (n-C12:0) (EC 2.3.1.86), no gene assigned. MetaNetX MNXR97848.
- (R)-3-Hydroxytetradecanoyl-[acyl-carrier protein] → H2O + Trans-Tetradec-2-enoyl-[acyl-carrier protein] in the cytosol. 3-hydroxyacyl-[acyl-carrier-protein] dehydratase (n-C14:0) (EC 2.3.1.-, 2.3.1.85, 2.3.1.86, 4.2.1.59, 4.2.1.61), no gene assigned. KEGG R04568; MetaNetX MNXR94879.
- H+ + NADH + Trans-Tetradec-2-enoyl-[acyl-carrier protein] → Myristoyl-ACP (n-C14:0ACP) + NAD+ in the cytosol. Enoyl-[acyl-carrier-protein] reductase (NADH) (n-C14:0) (EC 2.3.1.-), no gene assigned. MetaNetX MNXR97851.
- H+ + NADPH + Trans-Tetradec-2-enoyl-[acyl-carrier protein] → Myristoyl-ACP (n-C14:0ACP) + NADP+ in the cytosol. Enoyl-[acyl-carrier-protein] reductase (NADPH) (n-C14:0) (EC 2.3.1.86), no gene assigned. MetaNetX MNXR97852.
- (R)-3-hydroxy-cis-myristol-7-eoyl-[acyl-carrier protein] + H+ → H2O + Trans-3-cis-7-myristoleoyl-[acyl-carrier protein] in the cytosol. 3-hydroxyacyl-[acyl-carrier-protein] dehydratase (n-C14:1) (EC 4.2.1.61), no gene assigned. MetaNetX MNXR94880.
- H+ + NADH + Trans-3-cis-7-myristoleoyl-[acyl-carrier protein] → NAD+ + Cis-tetradec-7-enoyl-[acyl-carrier protein] (n-C14:1) in the cytosol. Enoyl-[acyl-carrier-protein] reductase (NADH) (n-C14:1) (EC 1.3.1.9), no gene assigned. MetaNetX MNXR97853.
- H+ + NADPH + Trans-3-cis-7-myristoleoyl-[acyl-carrier protein] → NADP+ + Cis-tetradec-7-enoyl-[acyl-carrier protein] (n-C14:1) in the cytosol. Enoyl-[acyl-carrier-protein] reductase (NADPH) (n-C14:1) (EC 1.3.1.10), no gene assigned. MetaNetX MNXR97854.
- (R)-3-Hydroxyoctanoyl-[acyl-carrier protein] → H2O + Trans-Oct-2-enoyl-[acyl-carrier protein] in the cytosol. 3-hydroxyacyl-[acyl-carrier-protein] dehydratase (n-C8:0) (EC 2.3.1.-, 2.3.1.85, 2.3.1.86, 4.2.1.58, 4.2.1.59, 4.2.1.61), no gene assigned. KEGG R04537; MetaNetX MNXR94888.
- H+ + NADH + Trans-Oct-2-enoyl-[acyl-carrier protein] → NAD+ + Octanoyl-ACP (n-C8:0ACP) in the cytosol. Enoyl-[acyl-carrier-protein] reductase (NADH) (n-C8:0) (EC 2.3.1.-), no gene assigned. MetaNetX MNXR97867.
- H+ + NADPH + Trans-Oct-2-enoyl-[acyl-carrier protein] → NADP+ + Octanoyl-ACP (n-C8:0ACP) in the cytosol. Enoyl-[acyl-carrier-protein] reductase (NADPH) (n-C8:0) (EC 2.3.1.86), no gene assigned. MetaNetX MNXR97868.
- 2 D-Alanine + ATP ⇌ ADP + D-Alanyl-D-alanine + H+ + Phosphate in the cytosol. D-alanine-D-alanine ligase (reversible) (EC 6.3.2.4), no gene assigned. Rhea 11224, 11225; KEGG R01150; MetaNetX MNXR95678.
- D-Alanyl-D-alanine + ATP + UDP-N-acetylmuramoyl-L-alanyl-D-gamma-glutamyl-meso-2,6-diaminopimelate → ADP + H+ + Phosphate + UDP-N-acetylmuramoyl-L-alanyl-D-glutamyl-meso-2,6-diaminopimeloyl-D-alanyl-D-alanine in the cytosol. UDP-N-acetylmuramoyl-L-alanyl-D-glutamyl-meso-2,6-diaminopimeloyl-D-alanyl-D-alanine synthetase (EC 6.3.2.10), no gene assigned. MetaNetX MNXR105094.
- Undecaprenyl phosphate + UDP-N-acetylmuramoyl-L-alanyl-D-glutamyl-meso-2,6-diaminopimeloyl-D-alanyl-D-alanine → Undecaprenyl-diphospho-N-acetylmuramoyl-L-alanyl-D-glutamyl-meso-2,6-diaminopimeloyl-D-alanyl-D-alanine + UMP in the cytosol. Phospho-N-acetylmuramoyl-pentapeptide-transferase (meso-2,6-diaminopimelate) (EC 2.7.8.13), no gene assigned. MetaNetX MNXR102373.
- UDP-N-acetyl-D-glucosamine + Undecaprenyl-diphospho-N-acetylmuramoyl-L-alanyl-D-glutamyl-meso-2,6-diaminopimeloyl-D-alanyl-D-alanine → H+ + Undecaprenyl-diphospho-N-acetylmuramoyl-(N-acetylglucosamine)-L-ala-D-glu-meso-2,6-diaminopimeloyl-D-ala-D-ala + UDP in the cytosol. UDP-N-acetylglucosamine-N-acetylmuramyl-(pentapeptide)pyrophosphoryl-undecaprenol N-acetylglucosamine transferase (EC 2.4.1.227), no gene assigned. Rhea 31227, 31228; KEGG R05032, R06174; MetaNetX MNXR139325.
- Ethanolamine → Acetaldehyde + Ammonium in the cytosol. Ethanolamine ammonia-lyase (EC 4.3.1.7), no gene assigned. Rhea 15313, 15314; KEGG R00749; MetaNetX MNXR97968.
- ATP [cytosol] + CoA [cytosol] + Decanoate (n-C10:0) [periplasm] + H+ [periplasm] → AMP [cytosol] + Decanoyl-CoA (n-C10:0CoA) [cytosol] + H+ [cytosol] + Diphosphate [cytosol]. Fatty-acid-CoA ligase (decanoate transport via vectoral Co-A coupling), no gene assigned. MetaNetX MNXR99142.
- Decanoyl-CoA (n-C10:0CoA) + H2O → CoA + Decanoate (n-C10:0) + H+ in the cytosol. Fatty-acid-CoA thioesterase (decanoate) (EC 3.1.2.2), no gene assigned. MetaNetX MNXR99127.
- ATP [cytosol] + CoA [cytosol] + Dodecanoate (n-C12:0) [periplasm] + H+ [periplasm] → AMP [cytosol] + Dodecanoyl-CoA (n-C12:0CoA) [cytosol] + H+ [cytosol] + Diphosphate [cytosol]. Fatty-acid-CoA ligase (dodecanoate transport via vectoral Co-A coupling), no gene assigned. MetaNetX MNXR99144.
- Dodecanoyl-CoA (n-C12:0CoA) + H2O → CoA + Dodecanoate (n-C12:0) + H+ in the cytosol. Fatty-acid-CoA thioesterase (dodecanoate) (EC 3.1.2.2), no gene assigned. MetaNetX MNXR99128.
- ATP [cytosol] + CoA [cytosol] + H+ [periplasm] + Tetradecanoate (n-C14:0) [periplasm] → AMP [cytosol] + H+ [cytosol] + Diphosphate [cytosol] + Tetradecanoyl-CoA (n-C14:0CoA) [cytosol]. Fatty-acid-CoA ligase (tetradecanoate transport via vectoral Co-A coupling), no gene assigned. MetaNetX MNXR99147.
- H2O + Tetradecanoyl-CoA (n-C14:0CoA) → CoA + H+ + Tetradecanoate (n-C14:0) in the cytosol. Fatty-acid-CoA thioesterase (tetradecanoate) (EC 3.1.2.2), no gene assigned. MetaNetX MNXR99129.
- ATP [cytosol] + CoA [cytosol] + H+ [periplasm] + Tetradecenoate (n-C14:1) [periplasm] → AMP [cytosol] + H+ [cytosol] + Diphosphate [cytosol] + Tetradecenoyl-CoA (n-C14:1CoA) [cytosol]. Fatty-acid-CoA ligase (tetradecenoate transport via vectoral Co-A coupling), no gene assigned. MetaNetX MNXR99149.
- H2O + Tetradecenoyl-CoA (n-C14:1CoA) → CoA + H+ + Tetradecenoate (n-C14:1) in the cytosol. Fatty-acid-CoA thioesterase (tetradecenoate), no gene assigned. MetaNetX MNXR99130.
- ATP [cytosol] + CoA [cytosol] + H+ [periplasm] + Hexadecanoate (n-C16:0) [periplasm] → AMP [cytosol] + H+ [cytosol] + Palmitoyl-CoA (n-C16:0CoA) [cytosol] + Diphosphate [cytosol]. Fatty-acid-CoA ligase (hexadecanoate transport via vectoral Co-A coupling), no gene assigned. Rhea 51716, 51717; MetaNetX MNXR99155.
- H2O + Palmitoyl-CoA (n-C16:0CoA) → CoA + H+ + Hexadecanoate (n-C16:0) in the cytosol. Fatty-acid-CoA thioesterase (hexadecanoate) (EC 3.1.2.2, 3.1.2.22), no gene assigned. Rhea 16645, 16646; KEGG R01274; MetaNetX MNXR99131.
- ATP [cytosol] + CoA [cytosol] + H+ [periplasm] + Hexadecenoate (n-C16:1) [periplasm] → AMP [cytosol] + H+ [cytosol] + Hexadecenoyl-CoA (n-C16:1CoA) [cytosol] + Diphosphate [cytosol]. Fatty-acid-CoA ligase (hexadecenoate transport via vectoral Co-A coupling), no gene assigned. MetaNetX MNXR99158.
- H2O + Hexadecenoyl-CoA (n-C16:1CoA) → CoA + H+ + Hexadecenoate (n-C16:1) in the cytosol. Fatty-acid-CoA thioesterase (hexadecenoate), no gene assigned. MetaNetX MNXR99132.
- ATP [cytosol] + CoA [cytosol] + H+ [periplasm] + Octadecanoate (n-C18:0) [periplasm] → AMP [cytosol] + H+ [cytosol] + Diphosphate [cytosol] + Stearoyl-CoA (n-C18:0CoA) [cytosol]. Fatty-acid-CoA ligase (octadecanoate transport via vectoral Co-A coupling), no gene assigned. Rhea 51720, 51721; MetaNetX MNXR99167.
- H2O + Stearoyl-CoA (n-C18:0CoA) → CoA + H+ + Octadecanoate (n-C18:0) in the cytosol. Fatty-acid-CoA thioesterase (octadecanoate) (EC 3.1.2.2), no gene assigned. Rhea 30139, 30140; KEGG R08174; MetaNetX MNXR99133.
- ATP [cytosol] + CoA [cytosol] + H+ [periplasm] + Octadecenoate (n-C18:1) [periplasm] → AMP [cytosol] + H+ [cytosol] + Octadecenoyl-CoA (n-C18:1CoA) [cytosol] + Diphosphate [cytosol]. Fatty-acid-CoA ligase (octadecenoate transport via vectoral Co-A coupling), no gene assigned. MetaNetX MNXR99173.
- H2O + Octadecenoyl-CoA (n-C18:1CoA) → CoA + H+ + Octadecenoate (n-C18:1) in the cytosol. Fatty-acid-CoA thioesterase (octadecenoate), no gene assigned. MetaNetX MNXR99134.
- ATP [cytosol] + CoA [cytosol] + H+ [periplasm] + Hexanoate (n-C6:0) [periplasm] → AMP [cytosol] + H+ [cytosol] + Hexanoyl-CoA (n-C6:0CoA) [cytosol] + Diphosphate [cytosol]. Fatty-acid-CoA ligase (hexanoate transport via vectoral Co-A coupling), no gene assigned. MetaNetX MNXR99204.
- H2O + Hexanoyl-CoA (n-C6:0CoA) → CoA + H+ + Hexanoate (n-C6:0) in the cytosol. Fatty-acid-CoA thioesterase (hexanoate), no gene assigned. MetaNetX MNXR99139.
- ATP [cytosol] + CoA [cytosol] + H+ [periplasm] + Octanoate (n-C8:0) [periplasm] → AMP [cytosol] + H+ [cytosol] + Octanoyl-CoA (n-C8:0CoA) [cytosol] + Diphosphate [cytosol]. Fatty-acid-CoA ligase (octanoate transport via vectoral Co-A coupling), no gene assigned. Rhea 51824, 51825; MetaNetX MNXR99206.
- H2O + Octanoyl-CoA (n-C8:0CoA) → CoA + H+ + Octanoate (n-C8:0) in the cytosol. Fatty-acid-CoA thioesterase (octanoate), no gene assigned. Rhea 30143, 30144; MetaNetX MNXR99140.
- Acetyl-CoA + D-Glucosamine 1-phosphate → N-Acetyl-D-glucosamine 1-phosphate + CoA + H+ in the cytosol. Glucosamine-1-phosphate N-acetyltransferase (EC 2.3.1.157, 2.3.1.4), no gene assigned. MetaNetX MNXR99841.
- N-Acetyl-D-glucosamine 1-phosphate + H+ + UTP → Diphosphate + UDP-N-acetyl-D-glucosamine in the cytosol. UDP-N-acetylglucosamine diphosphorylase (EC 2.7.7.23), no gene assigned. MetaNetX MNXR105033.
- UDP-N-acetyl-D-glucosamine ⇌ UDP-N-acetyl-D-mannosamine in the cytosol. UDP-N-acetylglucosamine 2-epimerase (EC 5.1.3.14), no gene assigned. Rhea 17213, 17214; KEGG R00420; MetaNetX MNXR141025.
- Phosphoenolpyruvate + UDP-N-acetyl-D-glucosamine → Phosphate + UDP-N-acetyl-3-O-(1-carboxyvinyl)-D-glucosamine in the cytosol. UDP-N-acetylglucosamine 1-carboxyvinyltransferase (EC 2.5.1.7), no gene assigned. Rhea 18681, 18682; KEGG R00660; MetaNetX MNXR105032.
- H+ + NADPH + UDP-N-acetyl-3-O-(1-carboxyvinyl)-D-glucosamine → NADP+ + UDP-N-acetylmuramate in the cytosol. UDP-N-acetylenolpyruvoylglucosamine reductase (EC 1.3.1.98), no gene assigned. Rhea 12248, 12249; KEGG R03192; MetaNetX MNXR141027.
- L-Alanine + ATP + UDP-N-acetylmuramate → ADP + H+ + Phosphate + UDP-N-acetylmuramoyl-L-alanine in the cytosol. UDP-N-acetylmuramoyl-L-alanine synthetase (EC 6.3.2.8), no gene assigned. Rhea 23372, 23373; KEGG R03193; MetaNetX MNXR141024.
- ATP + D-Glutamate + UDP-N-acetylmuramoyl-L-alanine → ADP + H+ + Phosphate + UDP-N-acetylmuramoyl-L-alanyl-D-glutamate in the cytosol. UDP-N-acetylmuramoyl-L-alanyl-D-glutamate synthetase (EC 6.3.2.9), no gene assigned. Rhea 16429, 16430; KEGG R02783; MetaNetX MNXR105038.
- Meso-2,6-Diaminoheptanedioate + ATP + UDP-N-acetylmuramoyl-L-alanyl-D-glutamate → ADP + H+ + Phosphate + UDP-N-acetylmuramoyl-L-alanyl-D-gamma-glutamyl-meso-2,6-diaminopimelate in the cytosol. UDP-N-acetylmuramoyl-L-alanyl-D-glutamyl-meso-2,6-diaminopimelate synthetase (EC 6.3.2.13), no gene assigned. MetaNetX MNXR105013.
- D-Glucose 1-phosphate + H+ + UTP → Diphosphate + UDPglucose in the cytosol. UTP-glucose-1-phosphate uridylyltransferase (irreversible) (EC 2.7.7.64, 2.7.7.9), no gene assigned. Rhea 19889, 19890; KEGG R00289; MetaNetX MNXR143121.
- D-Fructose 6-phosphate + L-Glutamine → D-Glucosamine 6-phosphate + L-Glutamate in the cytosol. Glutamine-fructose-6-phosphate transaminase (EC 2.6.1.16), no gene assigned. MetaNetX MNXR100107.
- D-Glucosamine 1-phosphate ⇌ D-Glucosamine 6-phosphate in the cytosol. Phosphoglucosamine mutase (EC 5.4.2.10), no gene assigned. Rhea 23424, 23425; KEGG R02060; MetaNetX MNXR102526.
- D-Glutamate ⇌ L-Glutamate in the cytosol. Glutamate racemase (EC 5.1.1.3), no gene assigned. Rhea 12813, 12814; KEGG R00260; MetaNetX MNXR100288.
- H2O + 1D-myo-Inositol 1-phosphate → Myo-Inositol + Phosphate in the cytosol. Myo-inositol 1-phosphatase (EC 3.1.3.25), no gene assigned. Rhea 27670, 27671; KEGG R01185; MetaNetX MNXR101570.
- H2O + Undecaprenyl diphosphate → H+ + Phosphate + Undecaprenyl phosphate in the cytosol. Undecaprenyl-diphosphatase, no gene assigned. Rhea 17069, 17070; MetaNetX MNXR105042.
- H2O + Undecaprenyl diphosphate → H+ + Phosphate + Undecaprenyl phosphate in the extracellular space. Undecaprenyl-diphosphatase (periplasm), no gene assigned. Rhea 17069, 17070; MetaNetX MNXR105042.
- GDP-D-mannose + H2O → GDP + H+ + D-Mannose in the cytosol. GDP-mannose mannosyl hydrolase, no gene assigned. Rhea 28102, 28103; MetaNetX MNXR100091.
- GDP-D-mannose + H2O → GMP + 2 H+ + D-Mannose 1-phosphate in the cytosol. GDP-mannose phyrophosphatase (EC 3.6.1.-, 3.6.1.21), no gene assigned. Rhea 27978, 27979; KEGG R00881; MetaNetX MNXR100092.
- GDP + H+ + D-Mannose 1-phosphate → GDP-D-mannose + Phosphate in the cytosol. Mannose-1-phosphate guanylyltransferase (GDP) (EC 2.7.7.22), no gene assigned. Rhea 12905, 12906; KEGG R00883; MetaNetX MNXR101376.